Fatty Acid Degradation in Coxiella burnetii Dugway 5J108-111
Subsystem of KBase model GCF_000017105.1, a genome-scale metabolic model of Coxiella burnetii Dugway 5J108-111. It holds 5 reactions and 3 genes.
The model file names no subsystems; reactions are grouped by the subsystem or pathway that their identifiers have in BiGG, VMH, KEGG or MetaCyc, so a group may be only a fragment of its pathway.

1. (S)-3-Hydroxybutanoyl-CoA:NAD+ oxidoreductase, EC 1.1.1.211, 1.1.1.35
   NAD + (S)-3-Hydroxybutyryl-CoA <=> NADH + H+ + Acetoacetyl-CoA  (cytosol)
   Genes: CBUD_RS07455
   KEGG R01975

2. Acetyl-CoA:acetyl-CoA C-acetyltransferase, EC 2.3.1.9
   2 Acetyl-CoA <=> CoA + Acetoacetyl-CoA  (cytosol)
   Genes: CBUD_RS07460 or CBUD_RS07460
   KEGG R00238

3. (S)-3-Hydroxybutanoyl-CoA 3-epimerase, EC 5.1.2.3
   (S)-3-Hydroxybutyryl-CoA <=> (R)-3-Hydroxybutanoyl-CoA  (cytosol)
   Genes: CBUD_RS07455
   KEGG R03276

4. (S)-3-Hydroxybutanoyl-CoA hydro-lyase, EC 4.2.1.-, 4.2.1.17, 4.2.1.55
   (S)-3-Hydroxybutyryl-CoA <=> H2O + Crotonyl-CoA  (cytosol)
   Genes: CBUD_RS07455
   KEGG R03026

5. Butanoyl-CoA:oxygen 2-oxidoreductase, EC 1.3.3.6, 1.3.8.1, 1.3.99.-
   Crotonyl-CoA + FADH2 => FAD + H+ + Butyryl-CoA  (cytosol)
   Genes: CBUD_RS05385
   KEGG R01175